Cell Envelope Biosynthesis in Escherichia coli str. K-12 substr. MG1655
Subsystem of glcAnaerobicNH4_2 (SBRG/MetPath), a genome-scale metabolic model of Escherichia coli str. K-12 substr. MG1655. It holds 134 reactions and 53 genes.

1. 3-oxoacyl-[acyl-carrier-protein] reductase (n-C4:0) (3OAR40), EC 1.1.1.100
   Acetoacetyl-ACP + H+ + Nicotinamide adenine dinucleotide phosphate - reduced <=> (3R)-3-Hydroxyacyl-[acyl-carrier protein] + Nicotinamide adenine dinucleotide phosphate  (cytosol)
   Genes: fabG [b1093]

2. 3-hydroxyacyl-[acyl-carrier-protein] dehydratase (n-C4:0) (3HAD40), EC 4.2.1.58
   (3R)-3-Hydroxyacyl-[acyl-carrier protein] => But-2-enoyl-[acyl-carrier protein] + H2O  (cytosol)
   Genes: fabA [b0954] or fabZ [b0180]

3. Enoyl-[acyl-carrier-protein] reductase (NADH) (n-C4:0) (EAR40x), EC 2.3.1.-
   But-2-enoyl-[acyl-carrier protein] + H+ + Nicotinamide adenine dinucleotide - reduced => Butyryl-ACP (n-C4:0ACP) + Nicotinamide adenine dinucleotide  (cytosol)
   Genes: fabI [b1288]

4. 3-oxoacyl-[acyl-carrier-protein] synthase (n-C6:0) (3OAS60), EC 2.3.1.86
   Butyryl-ACP (n-C4:0ACP) + H+ + Malonyl-[acyl-carrier protein] => 3-Oxohexanoyl-[acyl-carrier protein] + Acyl carrier protein + CO2  (cytosol)
   Genes: fabF [b1095] or fabB [b2323]

5. 3-oxoacyl-[acyl-carrier-protein] reductase (n-C6:0) (3OAR60), EC 1.1.1.100, 2.3.1.-, 2.3.1.85
   3-Oxohexanoyl-[acyl-carrier protein] + H+ + Nicotinamide adenine dinucleotide phosphate - reduced <=> (R)-3-Hydroxyhexanoyl-[acyl-carrier protein] + Nicotinamide adenine dinucleotide phosphate  (cytosol)
   Genes: fabG [b1093]

6. 3-hydroxyacyl-[acyl-carrier-protein] dehydratase (n-C6:0) (3HAD60), EC 2.3.1.-, 2.3.1.85, 2.3.1.86
   (R)-3-Hydroxyhexanoyl-[acyl-carrier protein] => H2O + Trans-Hex-2-enoyl-[acyl-carrier protein]  (cytosol)
   Genes: fabA [b0954] or fabZ [b0180]

7. Enoyl-[acyl-carrier-protein] reductase (NADH) (n-C6:0) (EAR60x), EC 2.3.1.-
   H+ + Nicotinamide adenine dinucleotide - reduced + Trans-Hex-2-enoyl-[acyl-carrier protein] => Hexanoyl-ACP (n-C6:0ACP) + Nicotinamide adenine dinucleotide  (cytosol)
   Genes: fabI [b1288]

8. 3-oxoacyl-[acyl-carrier-protein] synthase (n-C8:0) (3OAS80), EC 2.3.1.86
   H+ + Hexanoyl-ACP (n-C6:0ACP) + Malonyl-[acyl-carrier protein] => 3-Oxooctanoyl-[acyl-carrier protein] + Acyl carrier protein + CO2  (cytosol)
   Genes: fabB [b2323] or fabF [b1095]

9. 3-oxoacyl-[acyl-carrier-protein] reductase (n-C8:0) (3OAR80), EC 1.1.1.100, 2.3.1.-, 2.3.1.85
   3-Oxooctanoyl-[acyl-carrier protein] + H+ + Nicotinamide adenine dinucleotide phosphate - reduced <=> (R)-3-Hydroxyoctanoyl-[acyl-carrier protein] + Nicotinamide adenine dinucleotide phosphate  (cytosol)
   Genes: fabG [b1093]

10. 3-hydroxyacyl-[acyl-carrier-protein] dehydratase (n-C8:0) (3HAD80), EC 2.3.1.-, 2.3.1.85, 2.3.1.86
   (R)-3-Hydroxyoctanoyl-[acyl-carrier protein] => H2O + Trans-Oct-2-enoyl-[acyl-carrier protein]  (cytosol)
   Genes: fabA [b0954] or fabZ [b0180]

11. Enoyl-[acyl-carrier-protein] reductase (NADH) (n-C8:0) (EAR80x), EC 2.3.1.-
   H+ + Nicotinamide adenine dinucleotide - reduced + Trans-Oct-2-enoyl-[acyl-carrier protein] => Nicotinamide adenine dinucleotide + Octanoyl-ACP (n-C8:0ACP)  (cytosol)
   Genes: fabI [b1288]

12. 3-oxoacyl-[acyl-carrier-protein] synthase (n-C10:0) (3OAS100), EC 2.3.1.86
   H+ + Malonyl-[acyl-carrier protein] + Octanoyl-ACP (n-C8:0ACP) => 3-Oxodecanoyl-[acyl-carrier protein] + Acyl carrier protein + CO2  (cytosol)
   Genes: fabB [b2323] or fabF [b1095]

13. 3-oxoacyl-[acyl-carrier-protein] reductase (n-C10:0) (3OAR100), EC 1.1.1.100, 2.3.1.-, 2.3.1.85
   3-Oxodecanoyl-[acyl-carrier protein] + H+ + Nicotinamide adenine dinucleotide phosphate - reduced <=> (R)-3-Hydroxydecanoyl-[acyl-carrier protein] + Nicotinamide adenine dinucleotide phosphate  (cytosol)
   Genes: fabG [b1093]

14. 3-hydroxyacyl-[acyl-carrier-protein] dehydratase (n-C10:0) (3HAD100), EC 2.3.1.-, 2.3.1.85, 2.3.1.86
   (R)-3-Hydroxydecanoyl-[acyl-carrier protein] => H2O + Trans-Dec-2-enoyl-[acyl-carrier protein]  (cytosol)
   Genes: fabA [b0954] or fabZ [b0180]

15. Enoyl-[acyl-carrier-protein] reductase (NADH) (n-C10:0) (EAR100x), EC 2.3.1.-
   H+ + Nicotinamide adenine dinucleotide - reduced + Trans-Dec-2-enoyl-[acyl-carrier protein] => Decanoyl-ACP (n-C10:0ACP) + Nicotinamide adenine dinucleotide  (cytosol)
   Genes: fabI [b1288]

16. 3-oxoacyl-[acyl-carrier-protein] synthase (n-C12:0) (3OAS120), EC 2.3.1.86
   Decanoyl-ACP (n-C10:0ACP) + H+ + Malonyl-[acyl-carrier protein] => 3-Oxododecanoyl-[acyl-carrier protein] + Acyl carrier protein + CO2  (cytosol)
   Genes: fabF [b1095] or fabB [b2323]

17. 3-oxoacyl-[acyl-carrier-protein] reductase (n-C12:0) (3OAR120), EC 1.1.1.100, 2.3.1.-, 2.3.1.85
   3-Oxododecanoyl-[acyl-carrier protein] + H+ + Nicotinamide adenine dinucleotide phosphate - reduced <=> (R)-3-Hydroxydodecanoyl-[acyl-carrier protein] + Nicotinamide adenine dinucleotide phosphate  (cytosol)
   Genes: fabG [b1093]

18. 3-hydroxyacyl-[acyl-carrier-protein] dehydratase (n-C12:0) (3HAD120), EC 2.3.1.-, 2.3.1.85, 2.3.1.86
   (R)-3-Hydroxydodecanoyl-[acyl-carrier protein] => H2O + Trans-Dodec-2-enoyl-[acyl-carrier protein]  (cytosol)
   Genes: fabZ [b0180] or fabA [b0954]

19. Enoyl-[acyl-carrier-protein] reductase (NADH) (n-C12:0) (EAR120x), EC 2.3.1.-
   H+ + Nicotinamide adenine dinucleotide - reduced + Trans-Dodec-2-enoyl-[acyl-carrier protein] => Dodecanoyl-ACP (n-C12:0ACP) + Nicotinamide adenine dinucleotide  (cytosol)
   Genes: fabI [b1288]

20. 3-oxoacyl-[acyl-carrier-protein] synthase (n-C14:0) (3OAS140), EC 2.3.1.86
   Dodecanoyl-ACP (n-C12:0ACP) + H+ + Malonyl-[acyl-carrier protein] => 3-Oxotetradecanoyl-[acyl-carrier protein] + Acyl carrier protein + CO2  (cytosol)
   Genes: fabB [b2323] or fabF [b1095]

21. 3-oxoacyl-[acyl-carrier-protein] reductase (n-C14:0) (3OAR140), EC 1.1.1.100, 2.3.1.-, 2.3.1.85
   3-Oxotetradecanoyl-[acyl-carrier protein] + H+ + Nicotinamide adenine dinucleotide phosphate - reduced <=> (R)-3-Hydroxytetradecanoyl-[acyl-carrier protein] + Nicotinamide adenine dinucleotide phosphate  (cytosol)
   Genes: fabG [b1093]

22. 3-hydroxyacyl-[acyl-carrier-protein] dehydratase (n-C14:0) (3HAD140), EC 2.3.1.-, 2.3.1.85, 2.3.1.86
   (R)-3-Hydroxytetradecanoyl-[acyl-carrier protein] => H2O + Trans-Tetradec-2-enoyl-[acyl-carrier protein]  (cytosol)
   Genes: fabA [b0954] or fabZ [b0180]

23. Enoyl-[acyl-carrier-protein] reductase (NADH) (n-C14:0) (EAR140x), EC 2.3.1.-
   H+ + Nicotinamide adenine dinucleotide - reduced + Trans-Tetradec-2-enoyl-[acyl-carrier protein] => Myristoyl-ACP (n-C14:0ACP) + Nicotinamide adenine dinucleotide  (cytosol)
   Genes: fabI [b1288]

24. 3-oxoacyl-[acyl-carrier-protein] synthase (n-C16:0) (3OAS160), EC 2.3.1.86
   H+ + Malonyl-[acyl-carrier protein] + Myristoyl-ACP (n-C14:0ACP) => 3-Oxohexadecanoyl-[acyl-carrier protein] + Acyl carrier protein + CO2  (cytosol)
   Genes: fabB [b2323] or fabF [b1095]

25. 3-oxoacyl-[acyl-carrier-protein] reductase (n-C16:0) (3OAR160), EC 1.1.1.100, 2.3.1.-, 2.3.1.85
   3-Oxohexadecanoyl-[acyl-carrier protein] + H+ + Nicotinamide adenine dinucleotide phosphate - reduced <=> R-3-hydroxypalmitoyl-[acyl-carrier protein] + Nicotinamide adenine dinucleotide phosphate  (cytosol)
   Genes: fabG [b1093]

26. 3-hydroxyacyl-[acyl-carrier-protein] dehydratase (n-C16:0) (3HAD160), EC 2.3.1.-, 2.3.1.85, 2.3.1.86
   R-3-hydroxypalmitoyl-[acyl-carrier protein] => H2O + Trans-Hexadec-2-enoyl-[acyl-carrier protein]  (cytosol)
   Genes: fabA [b0954] or fabZ [b0180]

27. Enoyl-[acyl-carrier-protein] reductase (NADH) (n-C16:0) (EAR160x), EC 1.3.1.9
   H+ + Nicotinamide adenine dinucleotide - reduced + Trans-Hexadec-2-enoyl-[acyl-carrier protein] => Nicotinamide adenine dinucleotide + Palmitoyl-ACP (n-C16:0ACP)  (cytosol)
   Genes: fabI [b1288]

28. 3-oxoacyl-[acyl-carrier-protein] synthase (n-C18:0) (3OAS180), EC 2.3.1.41
   H+ + Malonyl-[acyl-carrier protein] + Palmitoyl-ACP (n-C16:0ACP) => 3-Oxooctadecanoyl-[acyl-carrier protein] + Acyl carrier protein + CO2  (cytosol)
   Genes: fabF [b1095] or fabB [b2323]

29. 3-oxoacyl-[acyl-carrier-protein] reductase (n-C18:0) (3OAR180), EC 1.1.1.100
   3-Oxooctadecanoyl-[acyl-carrier protein] + H+ + Nicotinamide adenine dinucleotide phosphate - reduced <=> (R)-3-Hydroxyoctadecanoyl-[acyl-carrier protein] + Nicotinamide adenine dinucleotide phosphate  (cytosol)
   Genes: fabG [b1093]

30. 3-hydroxyacyl-[acyl-carrier-protein] dehydratase (n-C18:0) (3HAD180), EC 2.3.1.-, 4.2.1.-, 4.2.1.61
   (R)-3-Hydroxyoctadecanoyl-[acyl-carrier protein] => H2O + Trans-octadec-2-enoyl-[acyl-carrier protein]  (cytosol)
   Genes: fabA [b0954] or fabZ [b0180]

31. Enoyl-[acyl-carrier-protein] reductase (NADH) (n-C18:0) (EAR180x), EC 1.3.1.9
   H+ + Nicotinamide adenine dinucleotide - reduced + Trans-octadec-2-enoyl-[acyl-carrier protein] => Nicotinamide adenine dinucleotide + Octadecanoyl-ACP (n-C18:0ACP)  (cytosol)
   Genes: fabI [b1288]

32. Enoyl-[acyl-carrier-protein] reductase (NADPH) (n-C18:0) (EAR180y), EC 1.3.1.10
   H+ + Nicotinamide adenine dinucleotide phosphate - reduced + Trans-octadec-2-enoyl-[acyl-carrier protein] => Nicotinamide adenine dinucleotide phosphate + Octadecanoyl-ACP (n-C18:0ACP)  (cytosol)
   Genes: fabI [b1288]

33. Acyl-[acyl-carrier-protein] synthetase (n-C14:0) (AACPS1), EC 6.2.1.20
   Acyl carrier protein + ATP + Tetradecanoate (n-C14:0) => AMP + Myristoyl-ACP (n-C14:0ACP) + Diphosphate  (cytosol)
   Genes: aas [b2836] and acpP [b1094]

34. Fatty-acyl-ACP hydrolase (FA140ACPHi), EC 3.1.2.14
   H2O + Myristoyl-ACP (n-C14:0ACP) => Acyl carrier protein + H+ + Tetradecanoate (n-C14:0)  (cytosol)
   Genes: acpH [b0404]

35. Acyl-[acyl-carrier-protein] synthetase  (n-C14:1) (AACPS2), EC 6.2.1.20
   Acyl carrier protein + ATP + Tetradecenoate (n-C14:1) => AMP + Diphosphate + Cis-tetradec-7-enoyl-[acyl-carrier protein] (n-C14:1)  (cytosol)
   Genes: aas [b2836] and acpP [b1094]

36. 3-oxoacyl-[acyl-carrier-protein] synthase (n-C16:1) (3OAS161), EC 2.3.1.41
   H+ + Malonyl-[acyl-carrier protein] + Cis-tetradec-7-enoyl-[acyl-carrier protein] (n-C14:1) => 3-oxo-cis-palm-9-eoyl-[acyl-carrier protein] + Acyl carrier protein + CO2  (cytosol)
   Genes: fabB [b2323]

37. 3-oxoacyl-[acyl-carrier-protein] reductase (n-C16:1) (3OAR161), EC 1.1.1.100
   3-oxo-cis-palm-9-eoyl-[acyl-carrier protein] + H+ + Nicotinamide adenine dinucleotide phosphate - reduced => (R)-3-hydroxy-cis-palm-9-eoyl-[acyl-carrier protein] + Nicotinamide adenine dinucleotide phosphate  (cytosol)
   Genes: fabG [b1093]

38. 3-hydroxyacyl-[acyl-carrier-protein] dehydratase (n-C16:1) (3HAD161), EC 4.2.1.61
   (R)-3-hydroxy-cis-palm-9-eoyl-[acyl-carrier protein] => H2O + Trans-3-cis-9-palmitoleoyl-[acyl-carrier protein]  (cytosol)
   Genes: fabZ [b0180] or fabA [b0954]

39. Enoyl-[acyl-carrier-protein] reductase (NADH) (n-C16:1) (EAR161x), EC 1.3.1.9
   H+ + Nicotinamide adenine dinucleotide - reduced + Trans-3-cis-9-palmitoleoyl-[acyl-carrier protein] => Cis-hexadec-9-enoyl-[acyl-carrier protein] (n-C16:1) + Nicotinamide adenine dinucleotide  (cytosol)
   Genes: fabI [b1288]

40. 3-oxoacyl-[acyl-carrier-protein] synthase (n-C18:1) (3OAS181), EC 2.3.1.179
   H+ + Cis-hexadec-9-enoyl-[acyl-carrier protein] (n-C16:1) + Malonyl-[acyl-carrier protein] => 3-oxo-cis-vacc-11-enoyl-[acyl-carrier protein] + Acyl carrier protein + CO2  (cytosol)
   Genes: fabF [b1095]

41. 3-oxoacyl-[acyl-carrier-protein] reductase (n-C18:1) (3OAR181), EC 1.1.1.100
   3-oxo-cis-vacc-11-enoyl-[acyl-carrier protein] + H+ + Nicotinamide adenine dinucleotide phosphate - reduced => (R)-3-hydroxy-cis-vacc-11-enoyl-[acyl-carrier protein] + Nicotinamide adenine dinucleotide phosphate  (cytosol)
   Genes: fabG [b1093]

42. 3-hydroxyacyl-[acyl-carrier-protein] dehydratase (n-C18:1) (3HAD181), EC 4.2.1.61
   (R)-3-hydroxy-cis-vacc-11-enoyl-[acyl-carrier protein] => H2O + Trans-3-cis-11-vacceoyl-[acyl-carrier protein]  (cytosol)
   Genes: fabA [b0954] or fabZ [b0180]

43. Enoyl-[acyl-carrier-protein] reductase (NADH) (n-C18:1) (EAR181x), EC 1.3.1.9
   H+ + Nicotinamide adenine dinucleotide - reduced + Trans-3-cis-11-vacceoyl-[acyl-carrier protein] => Nicotinamide adenine dinucleotide + Cis-octadec-11-enoyl-[acyl-carrier protein] (n-C18:1)  (cytosol)
   Genes: fabI [b1288]

44. Enoyl-[acyl-carrier-protein] reductase (NADPH) (n-C18:1) (EAR181y), EC 1.3.1.10
   H+ + Nicotinamide adenine dinucleotide phosphate - reduced + Trans-3-cis-11-vacceoyl-[acyl-carrier protein] => Nicotinamide adenine dinucleotide phosphate + Cis-octadec-11-enoyl-[acyl-carrier protein] (n-C18:1)  (cytosol)
   Genes: fabI [b1288]

45. Acyl-[acyl-carrier-protein] synthetase  (n-C16:0) (AACPS3), EC 6.2.1.20
   Acyl carrier protein + ATP + Hexadecanoate (n-C16:0) => AMP + Palmitoyl-ACP (n-C16:0ACP) + Diphosphate  (cytosol)
   Genes: aas [b2836] and acpP [b1094]

46. Fatty-acyl-ACP hydrolase (FA160ACPHi), EC 3.1.2.14
   H2O + Palmitoyl-ACP (n-C16:0ACP) => Acyl carrier protein + H+ + Hexadecanoate (n-C16:0)  (cytosol)
   Genes: acpH [b0404]

47. Acyl-[acyl-carrier-protein] synthetase  (n-C16:1) (AACPS4)
   Acyl carrier protein + ATP + Hexadecenoate (n-C16:1) => AMP + Cis-hexadec-9-enoyl-[acyl-carrier protein] (n-C16:1) + Diphosphate  (cytosol)
   Genes: aas [b2836] and acpP [b1094]

48. Fatty-acyl-ACP hydrolase (FA161ACPHi), EC 3.1.2.14
   H2O + Cis-hexadec-9-enoyl-[acyl-carrier protein] (n-C16:1) => Acyl carrier protein + H+ + Hexadecenoate (n-C16:1)  (cytosol)
   Genes: acpH [b0404]

49. Acyl-[acyl-carrier-protein] synthetase  (n-C18:1) (AACPS5)
   Acyl carrier protein + ATP + Octadecenoate (n-C18:1) => AMP + Cis-octadec-11-enoyl-[acyl-carrier protein] (n-C18:1) + Diphosphate  (cytosol)
   Genes: aas [b2836] and acpP [b1094]

50. Acyl-[acyl-carrier-protein] synthetase  (n-C18:0) (AACPS6), EC 6.2.1.20
   Acyl carrier protein + ATP + Octadecanoate (n-C18:0) => AMP + Octadecanoyl-ACP (n-C18:0ACP) + Diphosphate  (cytosol)
   Genes: aas [b2836] and acpP [b1094]

51. Acyl-[acyl-carrier-protein] synthetase  (n-C12:0) (AACPS7), EC 6.2.1.
   Acyl carrier protein + ATP + Dodecanoate (n-C12:0) => AMP + Dodecanoyl-ACP (n-C12:0ACP) + Diphosphate  (cytosol)
   Genes: aas [b2836] and acpP [b1094]

52. Fatty-acyl-ACP hydrolase (FA120ACPHi), EC 3.1.2.21
   Dodecanoyl-ACP (n-C12:0ACP) + H2O => Acyl carrier protein + Dodecanoate (n-C12:0) + H+  (cytosol)
   Genes: acpH [b0404]

53. Acyl-[acyl-carrier-protein] synthetase  (n-C10:0) (AACPS8), EC 6.2.1.20
   Acyl carrier protein + ATP + Decanoate (n-C10:0) => AMP + Decanoyl-ACP (n-C10:0ACP) + Diphosphate  (cytosol)
   Genes: aas [b2836] and acpP [b1094]

54. Fatty-acyl-ACP hydrolase (FA100ACPHi), EC 3.1.2.21
   Decanoyl-ACP (n-C10:0ACP) + H2O => Acyl carrier protein + Decanoate (n-C10:0) + H+  (cytosol)
   Genes: acpH [b0404]

55. Acyl-[acyl-carrier-protein] synthetase  (n-C8:0) (AACPS9), EC 6.2.1.
   Acyl carrier protein + ATP + Octanoate (n-C8:0) => AMP + Octanoyl-ACP (n-C8:0ACP) + Diphosphate  (cytosol)
   Genes: aas [b2836] and acpP [b1094]

56. Fatty-acyl-ACP hydrolase (FA80ACPHi), EC 3.1.2.21
   H2O + Octanoyl-ACP (n-C8:0ACP) => Acyl carrier protein + H+ + Octanoate (n-C8:0)  (cytosol)
   Genes: acpH [b0404]

57. Enoyl-[acyl-carrier-protein] reductase (NADPH) (n-C16:1) (EAR161y), EC 1.3.1.10
   H+ + Nicotinamide adenine dinucleotide phosphate - reduced + Trans-3-cis-9-palmitoleoyl-[acyl-carrier protein] => Cis-hexadec-9-enoyl-[acyl-carrier protein] (n-C16:1) + Nicotinamide adenine dinucleotide phosphate  (cytosol)
   Genes: fabI [b1288]

58. Fatty-acyl-ACP hydrolase (FA141ACPHi), EC 3.1.2.14
   H2O + Cis-tetradec-7-enoyl-[acyl-carrier protein] (n-C14:1) => Acyl carrier protein + H+ + Tetradecenoate (n-C14:1)  (cytosol)
   Genes: acpH [b0404]

59. Enoyl-[acyl-carrier-protein] reductase (NADPH) (n-C16:0) (EAR160y), EC 1.3.1.10
   H+ + Nicotinamide adenine dinucleotide phosphate - reduced + Trans-Hexadec-2-enoyl-[acyl-carrier protein] => Nicotinamide adenine dinucleotide phosphate + Palmitoyl-ACP (n-C16:0ACP)  (cytosol)
   Genes: fabI [b1288]

60. Enoyl-[acyl-carrier-protein] reductase (NADPH) (n-C14:0) (EAR140y), EC 2.3.1.86
   H+ + Nicotinamide adenine dinucleotide phosphate - reduced + Trans-Tetradec-2-enoyl-[acyl-carrier protein] => Myristoyl-ACP (n-C14:0ACP) + Nicotinamide adenine dinucleotide phosphate  (cytosol)
   Genes: fabI [b1288]

61. Enoyl-[acyl-carrier-protein] reductase (NADPH) (n-C12:0) (EAR120y), EC 2.3.1.86
   H+ + Nicotinamide adenine dinucleotide phosphate - reduced + Trans-Dodec-2-enoyl-[acyl-carrier protein] => Dodecanoyl-ACP (n-C12:0ACP) + Nicotinamide adenine dinucleotide phosphate  (cytosol)
   Genes: fabI [b1288]

62. Enoyl-[acyl-carrier-protein] reductase (NADPH) (n-C10:0) (EAR100y), EC 2.3.1.86
   H+ + Nicotinamide adenine dinucleotide phosphate - reduced + Trans-Dec-2-enoyl-[acyl-carrier protein] => Decanoyl-ACP (n-C10:0ACP) + Nicotinamide adenine dinucleotide phosphate  (cytosol)
   Genes: fabI [b1288]

63. Trans-2-decenoyl-ACP isomerase (T2DECAI)
   Trans-Dec-2-enoyl-[acyl-carrier protein] <=> Cis-dec-3-enoyl-[acyl-carrier protein] (n-C10:1)  (cytosol)
   Genes: fabA [b0954]

64. 3-oxoacyl-[acyl-carrier-protein] synthase (n-C12:1) (3OAS121), EC 2.3.1.41
   Cis-dec-3-enoyl-[acyl-carrier protein] (n-C10:1) + H+ + Malonyl-[acyl-carrier protein] => 3-oxo-cis-dodec-5-enoyl-[acyl-carrier protein] + Acyl carrier protein + CO2  (cytosol)
   Genes: fabB [b2323]

65. 3-oxoacyl-[acyl-carrier-protein] reductase (n-C12:1) (3OAR121), EC 1.1.1.100
   3-oxo-cis-dodec-5-enoyl-[acyl-carrier protein] + H+ + Nicotinamide adenine dinucleotide phosphate - reduced => (R)-3-hydroxy-cis-dodec-5-enoyl-[acyl-carrier protein] + Nicotinamide adenine dinucleotide phosphate  (cytosol)
   Genes: fabG [b1093]

66. 3-hydroxyacyl-[acyl-carrier-protein] dehydratase (n-C12:1) (3HAD121), EC 4.2.1.61
   (R)-3-hydroxy-cis-dodec-5-enoyl-[acyl-carrier protein] => H2O + Trans-3-cis-5-dodecenoyl-[acyl-carrier protein]  (cytosol)
   Genes: fabZ [b0180] or fabA [b0954]

67. Enoyl-[acyl-carrier-protein] reductase (NADH) (n-C12:1) (EAR121x), EC 1.3.1.9
   H+ + Nicotinamide adenine dinucleotide - reduced + Trans-3-cis-5-dodecenoyl-[acyl-carrier protein] => Cis-dodec-5-enoyl-[acyl-carrier protein] (n-C12:1) + Nicotinamide adenine dinucleotide  (cytosol)
   Genes: fabI [b1288]

68. 3-oxoacyl-[acyl-carrier-protein] synthase (n-C14:1) (3OAS141), EC 2.3.1.41
   Cis-dodec-5-enoyl-[acyl-carrier protein] (n-C12:1) + H+ + Malonyl-[acyl-carrier protein] => 3-oxo-cis-myristol-7-eoyl-[acyl-carrier protein] + Acyl carrier protein + CO2  (cytosol)
   Genes: fabB [b2323]

69. 3-oxoacyl-[acyl-carrier-protein] reductase (n-C14:1) (3OAR141), EC 1.1.1.100
   3-oxo-cis-myristol-7-eoyl-[acyl-carrier protein] + H+ + Nicotinamide adenine dinucleotide phosphate - reduced => (R)-3-hydroxy-cis-myristol-7-eoyl-[acyl-carrier protein] + Nicotinamide adenine dinucleotide phosphate  (cytosol)
   Genes: fabG [b1093]

70. 3-hydroxyacyl-[acyl-carrier-protein] dehydratase (n-C14:1) (3HAD141), EC 4.2.1.61
   (R)-3-hydroxy-cis-myristol-7-eoyl-[acyl-carrier protein] => H2O + Trans-3-cis-7-myristoleoyl-[acyl-carrier protein]  (cytosol)
   Genes: fabA [b0954] or fabZ [b0180]

71. Enoyl-[acyl-carrier-protein] reductase (NADH) (n-C14:1) (EAR141x), EC 1.3.1.9
   H+ + Nicotinamide adenine dinucleotide - reduced + Trans-3-cis-7-myristoleoyl-[acyl-carrier protein] => Nicotinamide adenine dinucleotide + Cis-tetradec-7-enoyl-[acyl-carrier protein] (n-C14:1)  (cytosol)
   Genes: fabI [b1288]

72. Enoyl-[acyl-carrier-protein] reductase (NADPH) (n-C14:1) (EAR141y), EC 1.3.1.10
   H+ + Nicotinamide adenine dinucleotide phosphate - reduced + Trans-3-cis-7-myristoleoyl-[acyl-carrier protein] => Nicotinamide adenine dinucleotide phosphate + Cis-tetradec-7-enoyl-[acyl-carrier protein] (n-C14:1)  (cytosol)
   Genes: fabI [b1288]

73. Enoyl-[acyl-carrier-protein] reductase (NADPH) (n-C12:1) (EAR121y), EC 1.3.1.10
   H+ + Nicotinamide adenine dinucleotide phosphate - reduced + Trans-3-cis-5-dodecenoyl-[acyl-carrier protein] => Cis-dodec-5-enoyl-[acyl-carrier protein] (n-C12:1) + Nicotinamide adenine dinucleotide phosphate  (cytosol)
   Genes: fabI [b1288]

74. Enoyl-[acyl-carrier-protein] reductase (NADPH) (n-C8:0) (EAR80y), EC 2.3.1.86
   H+ + Nicotinamide adenine dinucleotide phosphate - reduced + Trans-Oct-2-enoyl-[acyl-carrier protein] => Nicotinamide adenine dinucleotide phosphate + Octanoyl-ACP (n-C8:0ACP)  (cytosol)
   Genes: fabI [b1288]

75. Enoyl-[acyl-carrier-protein] reductase (NADPH) (n-C6:0) (EAR60y), EC 2.3.1.86
   H+ + Nicotinamide adenine dinucleotide phosphate - reduced + Trans-Hex-2-enoyl-[acyl-carrier protein] => Hexanoyl-ACP (n-C6:0ACP) + Nicotinamide adenine dinucleotide phosphate  (cytosol)
   Genes: fabI [b1288]

76. Enoyl-[acyl-carrier-protein] reductase (NADPH) (n-C4:0) (EAR40y), EC 2.3.1.86
   But-2-enoyl-[acyl-carrier protein] + H+ + Nicotinamide adenine dinucleotide phosphate - reduced => Butyryl-ACP (n-C4:0ACP) + Nicotinamide adenine dinucleotide phosphate  (cytosol)
   Genes: fabI [b1288]

77. D-alanine-D-alanine ligase (reversible) (ALAALAr), EC 6.3.2.4
   2 D-Alanine + ATP <=> ADP + D-Alanyl-D-alanine + H+ + Phosphate  (cytosol)
   Genes: ddlA [b0381] or ddlB [b0092]

78. UDP-N-acetylmuramoyl-L-alanyl-D-glutamyl-meso-2,6-diaminopimeloyl-D-alanyl-D-alanine synthetase (UGMDDS), EC 6.3.2.10
   D-Alanyl-D-alanine + ATP + UDP-N-acetylmuramoyl-L-alanyl-D-gamma-glutamyl-meso-2,6-diaminopimelate => ADP + H+ + Phosphate + UDP-N-acetylmuramoyl-L-alanyl-D-glutamyl-meso-2,6-diaminopimeloyl-D-alanyl-D-alanine  (cytosol)
   Genes: murF [b0086]

79. Phospho-N-acetylmuramoyl-pentapeptide-transferase (meso-2,6-diaminopimelate) (PAPPT3), EC 2.7.8.13
   Undecaprenyl phosphate + UDP-N-acetylmuramoyl-L-alanyl-D-glutamyl-meso-2,6-diaminopimeloyl-D-alanyl-D-alanine => Undecaprenyl-diphospho-N-acetylmuramoyl-L-alanyl-D-glutamyl-meso-2,6-diaminopimeloyl-D-alanyl-D-alanine + UMP  (cytosol)
   Genes: mraY [b0087]

80. UDP-N-acetylglucosamine-N-acetylmuramyl-(pentapeptide)pyrophosphoryl-undecaprenol N-acetylglucosamine transferase (UAGPT3), EC 2.4.1.227
   UDP-N-acetyl-D-glucosamine + Undecaprenyl-diphospho-N-acetylmuramoyl-L-alanyl-D-glutamyl-meso-2,6-diaminopimeloyl-D-alanyl-D-alanine => H+ + Undecaprenyl-diphospho-N-acetylmuramoyl-(N-acetylglucosamine)-L-ala-D-glu-meso-2,6-diaminopimeloyl-D-ala-D-ala + UDP  (cytosol)
   Genes: murG [b0090]

81. Ethanolamine ammonia-lyase (ETHAAL), EC 4.3.1.7
   Ethanolamine => Acetaldehyde + Ammonium  (cytosol)
   Genes: eutC [b2440] and eutB [b2441]

82. Fatty-acid-CoA ligase (decanoate transport via vectoral Co-A coupling) (FACOAL100t2pp)
   ATP [cytosol] + Coenzyme A [cytosol] + Decanoate (n-C10:0) [periplasm] + H+ [periplasm] => AMP [cytosol] + Decanoyl-CoA (n-C10:0CoA) [cytosol] + H+ [cytosol] + Diphosphate [cytosol]
   Genes: fadD [b1805] or fadK [b1701]

83. Fatty-acid-CoA thioesterase (decanoate) (FACOAE100), EC 3.1.2.2
   Decanoyl-CoA (n-C10:0CoA) + H2O => Coenzyme A + Decanoate (n-C10:0) + H+  (cytosol)
   Genes: tesB [b0452]

84. Fatty-acid-CoA ligase (dodecanoate transport via vectoral Co-A coupling) (FACOAL120t2pp)
   ATP [cytosol] + Coenzyme A [cytosol] + Dodecanoate (n-C12:0) [periplasm] + H+ [periplasm] => AMP [cytosol] + Dodecanoyl-CoA (n-C12:0CoA) [cytosol] + H+ [cytosol] + Diphosphate [cytosol]
   Genes: fadK [b1701] or fadD [b1805]

85. Fatty-acid-CoA thioesterase (dodecanoate) (FACOAE120), EC 3.1.2.2
   Dodecanoyl-CoA (n-C12:0CoA) + H2O => Coenzyme A + Dodecanoate (n-C12:0) + H+  (cytosol)
   Genes: tesB [b0452]

86. Fatty-acid-CoA ligase (tetradecanoate transport via vectoral Co-A coupling) (FACOAL140t2pp)
   ATP [cytosol] + Coenzyme A [cytosol] + H+ [periplasm] + Tetradecanoate (n-C14:0) [periplasm] => AMP [cytosol] + H+ [cytosol] + Diphosphate [cytosol] + Tetradecanoyl-CoA (n-C14:0CoA) [cytosol]
   Genes: fadK [b1701] or fadD [b1805]

87. Fatty-acid-CoA thioesterase (tetradecanoate) (FACOAE140), EC 3.1.2.2
   H2O + Tetradecanoyl-CoA (n-C14:0CoA) => Coenzyme A + H+ + Tetradecanoate (n-C14:0)  (cytosol)
   Genes: tesB [b0452]

88. Fatty-acid-CoA ligase (tetradecenoate transport via vectoral Co-A coupling) (FACOAL141t2pp)
   ATP [cytosol] + Coenzyme A [cytosol] + H+ [periplasm] + Tetradecenoate (n-C14:1) [periplasm] => AMP [cytosol] + H+ [cytosol] + Diphosphate [cytosol] + Tetradecenoyl-CoA (n-C14:1CoA) [cytosol]
   Genes: fadK [b1701] or fadD [b1805]

89. Fatty-acid-CoA thioesterase (tetradecenoate) (FACOAE141)
   H2O + Tetradecenoyl-CoA (n-C14:1CoA) => Coenzyme A + H+ + Tetradecenoate (n-C14:1)  (cytosol)
   Genes: tesB [b0452]

90. Fatty-acid-CoA ligase (hexadecanoate transport via vectoral Co-A coupling) (FACOAL160t2pp)
   ATP [cytosol] + Coenzyme A [cytosol] + H+ [periplasm] + Hexadecanoate (n-C16:0) [periplasm] => AMP [cytosol] + H+ [cytosol] + Palmitoyl-CoA (n-C16:0CoA) [cytosol] + Diphosphate [cytosol]
   Genes: fadK [b1701] or fadD [b1805]

91. Fatty-acid-CoA thioesterase (hexadecanoate) (FACOAE160), EC 3.1.2.2, 3.1.2.22
   H2O + Palmitoyl-CoA (n-C16:0CoA) => Coenzyme A + H+ + Hexadecanoate (n-C16:0)  (cytosol)
   Genes: tesB [b0452]

92. Fatty-acid-CoA ligase (hexadecenoate transport via vectoral Co-A coupling) (FACOAL161t2pp)
   ATP [cytosol] + Coenzyme A [cytosol] + H+ [periplasm] + Hexadecenoate (n-C16:1) [periplasm] => AMP [cytosol] + H+ [cytosol] + Hexadecenoyl-CoA (n-C16:1CoA) [cytosol] + Diphosphate [cytosol]
   Genes: fadD [b1805] or fadK [b1701]

93. Fatty-acid-CoA thioesterase (hexadecenoate) (FACOAE161)
   H2O + Hexadecenoyl-CoA (n-C16:1CoA) => Coenzyme A + H+ + Hexadecenoate (n-C16:1)  (cytosol)
   Genes: tesB [b0452]

94. Fatty-acid-CoA ligase (octadecanoate transport via vectoral Co-A coupling) (FACOAL180t2pp)
   ATP [cytosol] + Coenzyme A [cytosol] + H+ [periplasm] + Octadecanoate (n-C18:0) [periplasm] => AMP [cytosol] + H+ [cytosol] + Diphosphate [cytosol] + Stearoyl-CoA (n-C18:0CoA) [cytosol]
   Genes: fadK [b1701] or fadD [b1805]

95. Fatty-acid-CoA thioesterase (octadecanoate) (FACOAE180), EC 3.1.2.2
   H2O + Stearoyl-CoA (n-C18:0CoA) => Coenzyme A + H+ + Octadecanoate (n-C18:0)  (cytosol)
   Genes: tesB [b0452]

96. Fatty-acid-CoA ligase (octadecenoate transport via vectoral Co-A coupling) (FACOAL181t2pp)
   ATP [cytosol] + Coenzyme A [cytosol] + H+ [periplasm] + Octadecenoate (n-C18:1) [periplasm] => AMP [cytosol] + H+ [cytosol] + Octadecenoyl-CoA (n-C18:1CoA) [cytosol] + Diphosphate [cytosol]
   Genes: fadD [b1805] or fadK [b1701]

97. Fatty-acid-CoA thioesterase (octadecenoate) (FACOAE181)
   H2O + Octadecenoyl-CoA (n-C18:1CoA) => Coenzyme A + H+ + Octadecenoate (n-C18:1)  (cytosol)
   Genes: tesB [b0452]

98. Fatty-acid-CoA ligase (hexanoate transport via vectoral Co-A coupling) (FACOAL60t2pp)
   ATP [cytosol] + Coenzyme A [cytosol] + H+ [periplasm] + Hexanoate (n-C6:0) [periplasm] => AMP [cytosol] + H+ [cytosol] + Hexanoyl-CoA (n-C6:0CoA) [cytosol] + Diphosphate [cytosol]
   Genes: fadD [b1805] or fadK [b1701]

99. Fatty-acid-CoA thioesterase (hexanoate) (FACOAE60)
   H2O + Hexanoyl-CoA (n-C6:0CoA) => Coenzyme A + H+ + Hexanoate (n-C6:0)  (cytosol)
   Genes: tesB [b0452]

100. Fatty-acid-CoA ligase (octanoate transport via vectoral Co-A coupling) (FACOAL80t2pp)
   ATP [cytosol] + Coenzyme A [cytosol] + H+ [periplasm] + Octanoate (n-C8:0) [periplasm] => AMP [cytosol] + H+ [cytosol] + Octanoyl-CoA (n-C8:0CoA) [cytosol] + Diphosphate [cytosol]
   Genes: fadD [b1805] or fadK [b1701]

101. Fatty-acid-CoA thioesterase (octanoate) (FACOAE80)
   H2O + Octanoyl-CoA (n-C8:0CoA) => Coenzyme A + H+ + Octanoate (n-C8:0)  (cytosol)
   Genes: tesB [b0452]

102. Glucosamine-1-phosphate N-acetyltransferase (G1PACT), EC 2.3.1.157, 2.3.1.4
   Acetyl-CoA + D-Glucosamine 1-phosphate => N-Acetyl-D-glucosamine 1-phosphate + Coenzyme A + H+  (cytosol)
   Genes: glmU [b3730]

103. UDP-N-acetylglucosamine diphosphorylase (UAGDP), EC 2.7.7.23
   N-Acetyl-D-glucosamine 1-phosphate + H+ + UTP => Diphosphate + UDP-N-acetyl-D-glucosamine  (cytosol)
   Genes: glmU [b3730]

104. UDP-N-acetylglucosamine:undecaprenylphosphate N-acetylglucosamine -1-phosphate transferase (ACGAMT)
   UDP-N-acetyl-D-glucosamine + Undecaprenyl phosphate => UMP + Undecaprenyl diphospho N-acetyl-glucosamine  (cytosol)
   Genes: wecA [b3784]

105. UDP-N-acetyl-D-mannosaminuronic acid transferase (ACMAMUT), EC 2.4.1.180
   UDP-N-acetyl-D-mannosaminouronate + Undecaprenyl diphospho N-acetyl-glucosamine => H+ + UDP + Undecaprenyl-diphospho-N-acetylglucosamine-N-acetylmannosaminuronate  (cytosol)
   Genes: rffM [b3794]

106. DTDP-N-4-acetamido-4,6-dideoxy-D-galactose transferase (AADDGT), EC 2.4.1.325
   DTDP-4-acetamido-4,6-dideoxy-D-galactose + Undecaprenyl-diphospho-N-acetylglucosamine-N-acetylmannosaminuronate => DTDP + H+ + Undecaprenyl-diphospho N-acetylglucosamine-N-acetylmannosaminuronate-N-acetamido-4,6-dideoxy-D-galactose  (cytosol)
   Genes: wecF [b4481]

107. UDP-N-acetylglucosamine 2-epimerase (UAG2E), EC 5.1.3.14
   UDP-N-acetyl-D-glucosamine <=> UDP-N-acetyl-D-mannosamine  (cytosol)
   Genes: wecB [b3786]

108. UDP-N-acetyl-D-mannosamine oxidoreductase (UACMAMO), EC 1.1.1.336
   H2O + 2 Nicotinamide adenine dinucleotide + UDP-N-acetyl-D-mannosamine => 3 H+ + 2 Nicotinamide adenine dinucleotide - reduced + UDP-N-acetyl-D-mannosaminouronate  (cytosol)
   Genes: wecC [b3787]

109. UDP-N-acetylglucosamine 1-carboxyvinyltransferase (UAGCVT), EC 2.5.1.7
   Phosphoenolpyruvate + UDP-N-acetyl-D-glucosamine => Phosphate + UDP-N-acetyl-3-O-(1-carboxyvinyl)-D-glucosamine  (cytosol)
   Genes: murA [b3189]

110. UDP-N-acetylenolpyruvoylglucosamine reductase (UAPGR), EC 1.3.1.98
   H+ + Nicotinamide adenine dinucleotide phosphate - reduced + UDP-N-acetyl-3-O-(1-carboxyvinyl)-D-glucosamine => Nicotinamide adenine dinucleotide phosphate + UDP-N-acetylmuramate  (cytosol)
   Genes: murB [b3972]

111. UDP-N-acetylmuramoyl-L-alanine synthetase (UAMAS), EC 6.3.2.8
   L-Alanine + ATP + UDP-N-acetylmuramate => ADP + H+ + Phosphate + UDP-N-acetylmuramoyl-L-alanine  (cytosol)
   Genes: murC [b0091]

112. UDP-N-acetylmuramoyl-L-alanyl-D-glutamate synthetase (UAMAGS), EC 6.3.2.9
   ATP + D-Glutamate + UDP-N-acetylmuramoyl-L-alanine => ADP + H+ + Phosphate + UDP-N-acetylmuramoyl-L-alanyl-D-glutamate  (cytosol)
   Genes: murD [b0088]

113. UDP-N-acetylmuramoyl-L-alanyl-D-glutamyl-meso-2,6-diaminopimelate synthetase (UAAGDS), EC 6.3.2.13
   Meso-2,6-Diaminoheptanedioate + ATP + UDP-N-acetylmuramoyl-L-alanyl-D-glutamate => ADP + H+ + Phosphate + UDP-N-acetylmuramoyl-L-alanyl-D-gamma-glutamyl-meso-2,6-diaminopimelate  (cytosol)
   Genes: murE [b0085]

114. Glucose-1-phosphate thymidylyltransferase (G1PTT), EC 2.7.7.24
   DTTP + D-Glucose 1-phosphate + H+ => DTDPglucose + Diphosphate  (cytosol)
   Genes: rfbA [b2039] or rffH [b3789]

115. DTDPglucose 4,6-dehydratase (TDPGDH), EC 4.2.1.46
   DTDPglucose => DTDP-4-dehydro-6-deoxy-D-glucose + H2O  (cytosol)
   Genes: rffG [b3788] or rfbB [b2041]

116. DTDP-4-amino-4,6-dideoxy-D-glucose transaminase (TDPAGTA), EC 2.6.1.59
   DTDP-4-dehydro-6-deoxy-D-glucose + L-Glutamate => 2-Oxoglutarate + DTDP-4-amino-4,6-dideoxy-D-galactose  (cytosol)
   Genes: wecE [b3791]

117. DTDP-4-amino-4,6-dideoxy-D-glucose acetyltransferase (TDPADGAT), EC 2.3.1.210
   Acetyl-CoA + DTDP-4-amino-4,6-dideoxy-D-galactose => Coenzyme A + DTDP-4-acetamido-4,6-dideoxy-D-galactose + H+  (cytosol)
   Genes: rffC [b3790]

118. DTDP-4-dehydrorhamnose 3,5-epimerase (TDPDRE), EC 5.1.3.13
   DTDP-4-dehydro-6-deoxy-D-glucose => DTDP-4-dehydro-6-deoxy-L-mannose  (cytosol)
   Genes: rfbC [b2038]

119. DTDP-4-dehydrorhamnose reductase (TDPDRR), EC 1.1.1.133
   DTDP-4-dehydro-6-deoxy-L-mannose + H+ + Nicotinamide adenine dinucleotide phosphate - reduced => DTDP-L-rhamnose + Nicotinamide adenine dinucleotide phosphate  (cytosol)
   Genes: rfbD [b2040]

120. UTP-glucose-1-phosphate uridylyltransferase (irreversible) (GALUi), EC 2.7.7.64, 2.7.7.9
   D-Glucose 1-phosphate + H+ + UTP => Diphosphate + UDPglucose  (cytosol)
   Genes: galU [b1236]

121. UDPglucose 6-dehydrogenase (UDPGD), EC 1.1.1.22
   H2O + 2 Nicotinamide adenine dinucleotide + UDPglucose => 3 H+ + 2 Nicotinamide adenine dinucleotide - reduced + UDP-D-glucuronate  (cytosol)
   Genes: ugd [b2028]

122. Glutamine-fructose-6-phosphate transaminase (GF6PTA), EC 2.6.1.16
   D-Fructose 6-phosphate + L-Glutamine => D-Glucosamine 6-phosphate + L-Glutamate  (cytosol)
   Genes: glmS [b3729]

123. Phosphoglucosamine mutase (PGAMT), EC 5.4.2.10
   D-Glucosamine 1-phosphate <=> D-Glucosamine 6-phosphate  (cytosol)
   Genes: glmM [b3176]

124. Glutamate racemase (GLUR), EC 5.1.1.3
   D-Glutamate <=> L-Glutamate  (cytosol)
   Genes: murI [b3967]

125. Myo-inositol 1-phosphatase (MI1PP), EC 3.1.3.25
   H2O + 1D-myo-Inositol 1-phosphate => Myo-Inositol + Phosphate  (cytosol)
   Genes: suhB [b2533]

126. Undecaprenyl-diphosphatase (UDCPDP)
   H2O + Undecaprenyl diphosphate => H+ + Phosphate + Undecaprenyl phosphate  (cytosol)
   Genes: ybjG [b0841] or pgpB [b1278] or bacA [b3057]

127. Undecaprenyl-diphosphatase (periplasm) (UDCPDPpp)
   H2O + Undecaprenyl diphosphate => H+ + Phosphate + Undecaprenyl phosphate  (periplasm)
   Genes: pgpB [b1278] or bacA [b3057] or ybjG [b0841]

128. UDPgalactopyranose mutase (UDPGALM), EC 5.4.99.9
   UDPgalactose => UDP-D-galacto-1,4-furanose  (cytosol)
   Genes: glf [b2036]

129. GDP-4-dehydro-6-deoxy-D-mannose epimerase (GDMANE), EC 5
   GDP-4-dehydro-6-deoxy-D-mannose => GDP-4-oxo-L-fucose  (cytosol)
   Genes: fcl [b2052]

130. GDP-4-oxo-L-fucose reductase (GOFUCR), EC 1.1.1.271
   GDP-4-oxo-L-fucose + H+ + Nicotinamide adenine dinucleotide phosphate - reduced => GDP-L-fucose + Nicotinamide adenine dinucleotide phosphate  (cytosol)
   Genes: fcl [b2052]

131. GDP-mannose mannosyl hydrolase (GDPMNH)
   GDP-D-mannose + H2O => GDP + H+ + D-Mannose  (cytosol)
   Genes: gmm [b2051]

132. GDP-mannose phyrophosphatase (GDPMNP), EC 3.6.1.-, 3.6.1.21
   GDP-D-mannose + H2O => GMP + 2 H+ + D-Mannose 1-phosphate  (cytosol)
   Genes: nudK [b2467]

133. Mannose-1-phosphate guanylyltransferase (GDP) (MAN1PT2), EC 2.7.7.22
   GDP + H+ + D-Mannose 1-phosphate => GDP-D-mannose + Phosphate  (cytosol)
   Genes: cpsB [b2049]

134. GDP-D-mannose dehydratase (GMAND), EC 4.2.1.47
   GDP-D-mannose => GDP-4-dehydro-6-deoxy-D-mannose + H2O  (cytosol)
   Genes: gmd [b2053]

Genes: fabA, fabZ, fabG, fabB, fabF, aas, acpP, wecF, wecA, rffM, ddlA, ddlB, fabI, eutC, eutB, acpH, tesB, fadD, fadK, glmU, rfbA, rffH, galU, fcl, gmm, nudK, glmS, murI, gmd, cpsB, suhB, mraY, glmM, rffC, wecE, rfbC, rfbD, rffG, rfbB, murE, wecC, wecB, murA, murG, murD, murC, murB, ybjG, pgpB, bacA, glf, ugd, murF